291645.0 (lanl/friendlyNets): One carbon pool by folate
Organism: Bacteroides nordii
10 reactions and 8 genes.
The model file names no subsystems; reactions are grouped by the subsystem or pathway that their identifiers have in BiGG, VMH, KEGG or MetaCyc, so a group may be only a fragment of its pathway.

reaction | equation | compartment | EC | gene rule | PMID
5-methyltetrahydrofolate:NADP+ oxidoreductase | NADP + 5-Methyltetrahydrofolate <-> NADPH + 5-10-Methylenetetrahydrofolate + H+ | cytosol | 1.5.1.20 | metF | -
5,10-methylenetetrahydrofolate:NADP+ oxidoreductase | NADP + 5-10-Methylenetetrahydrofolate <-> 5-10-Methenyltetrahydrofolate + NADPH | cytosol | 1.5.1.5 | folD | -
5,10-Methenyltetrahydrofolate 5-hydrolase(decyclizing) | H2O + 5-10-Methenyltetrahydrofolate <-> H+ + 10-Formyltetrahydrofolate | cytosol | 3.5.4.9 | folD | -
5-Formiminotetrahydrofolate ammonia-lyase (cyclizing) | NH3 + 5-10-Methenyltetrahydrofolate -> 5-Formiminotetrahydrofolate + 2 H+ | cytosol | 4.3.1.4 | K8P02_RS15655 | -
rxn03005 | N-Formyl-GAR + 2 H+ + Tetrahydrofolate <-> GAR + H2O + 5-10-Methenyltetrahydrofolate | cytosol | 2.1.2.2 | purN | -
S-Aminomethyldihydrolipoylprotein:(6S)-tetrahydrofolate aminomethyltransferase (ammonia-forming) | H2O + 5-10-Methenyltetrahydrofolate <-> H+ + 5-Formyltetrahydrofolate | cytosol | 2.1.2.10 | glyA | -
5-Formyltetrahydrofolate cyclo-ligase (ADP-forming) | 5-Formyltetrahydrofolate + ATP -> ADP + Phosphate + 5-10-Methenyltetrahydrofolate | cytosol | 6.3.3.2 | K8P02_RS01560 | -
Formate:tetrahydrofolate ligase (ADP-forming) | ATP + Formate + Tetrahydrofolate -> ADP + Phosphate + 10-Formyltetrahydrofolate | cytosol | 6.3.4.3 | WP_195659875.1 | -
5,6,7,8-Tetrahydrofolate:NADP+ oxidoreductase | NADP + Tetrahydrofolate <-> NADPH + H+ + Dihydrofolate | cytosol | 1.5.1.3 | WP_002559465.1 | -
Dihydrofolate:NADP+ oxidoreductase | Dihydrofolate + NADP <-> Folate + NADPH + H+ | cytosol | 1.5.1.3 | WP_002559465.1 | -

Genes: metF, folD, K8P02_RS15655, K8P02_RS01560, WP_195659875.1, purN, glyA, WP_002559465.1